NT5046 (franciscozorrilla/melanie_screen_GEMs): Aromatic Compounds Degradation, Nicotinic acid pathway
Organism: an organism or community that the file does not name
6 reactions and 1 gene.
The model file names no subsystems; reactions are grouped by the subsystem or pathway that their identifiers have in BiGG, VMH, KEGG or MetaCyc, so a group may be only a fragment of its pathway.

1. Nicotinic acid 6 Hydroxylase (NACHY)
   Nicotinate + 0.5 O2 → 6-Hydroxynicotinate  (cytosol)

2. 6 hydroxynicotinic acid monooxygenase (6HNACMO), EC 1.14.13.114
   2 H+ + Nicotinamide adenine dinucleotide - reduced + O2 + 6-Hydroxynicotinate → CO2 + H2O + Nicotinamide adenine dinucleotide + 2,5-Dihydroxypyridine  (cytosol)

3. 2 5 dihydroxypyridine dioxygenase (PYRDOX), EC 1.13.11.9
   O2 + 2,5-Dihydroxypyridine → H+ + N-Formyl maleamic acid  (cytosol)

4. N Formyl maleate deformylase (NFMLDF), EC 3.5.1.106
   H2O + N-Formyl maleamic acid → Formate + H+ + Maleamate  (cytosol)

5. Pyrazinamidase (PYRZAM), EC 3.5.1.107
   H2O + Maleamate → Ammonium + Maleate  (cytosol)
   Genes: NZ_CP027002_1_31

6. Maleate cis trans isomerase (MALEI), EC 5.2.1.1
   Maleate ⇌ Fumarate  (cytosol)